One subsystem of AGORA 1.03 Acinetobacter johnsonii SH046, a genome-scale metabolic model of Acinetobacter johnsonii SH046: 6 reactions and 5 genes.

1. Propanoate:CoA ligase (AMP-forming) irreversible
   ATP + H+ + propionate → Propinol adenylate + Diphosphate  (cytosol)
   Genes: g.2448.peg.1985

2. Propinol Adenylate:Coa Ligase (AMP-Forming) Ec:6.2.1.17 Ec:6.2.1.1
   Propinol adenylate + CoA ⇌ AMP + H+ + Propanoyl-CoA  (cytosol)
   Genes: g.2448.peg.1985

3. D-Glyceraldehyde:NAD+ Oxidoreductase Ec:1.2.1.3
   D-Glyceraldehyde + H2O + NAD+ ⇌ D-glycerate + 2 H+ + NADH  (cytosol)
   Genes: g.2448.peg.1441

4. ATP:(R)-Glycerate 3-Phosphotransferase Ec:2.7.1.31
   ATP + D-glycerate → 3-Phospho-D-glycerate + ADP + H+  (cytosol)
   Genes: g.2448.peg.1011

5. Isocitrate:NADP+ Oxidoreductase (Decarboxylating) Ec:1.1.1.42
   Isocitrate + NADP+ ⇌ oxalatosuccinate(3-) + H+ + NADPH  (cytosol)
   Genes: g.2448.peg.1503 or g.2448.peg.1101

6. Oxalosuccinate:NADP+ Oxidoreductase (Decarboxylating) Ec:1.1.1.42
   oxalatosuccinate(3-) + H+ → 2-Oxoglutarate + CO2  (cytosol)
   Genes: g.2448.peg.1503 or g.2448.peg.1101

Subsystem: Unassigned